tRNA charging in an organism or community that the file does not name
Subsystem of output_orthofinder_from_ec042 (PaulineGHG/aucomana), a genome-scale metabolic model of an organism or community that the file does not name. It holds 21 reactions and 24 genes.

- a tRNAAla + ATP + L-alanine -> an L-alanyl-[tRNAAla] + diphosphate + AMP in the cytosol. alanyl-tRNA synthetase, encoded by UTI89_C3058.
- a tRNAArg + L-arginine + ATP -> an L-arginyl-[tRNAArg] + diphosphate + AMP in the cytosol. arginyl-tRNA synthetase, encoded by UTI89_C2080.
- tRNAAsn + ATP + L-asparagine -> an L-asparaginyl-[tRNAAsn] + diphosphate + AMP in the cytosol. asparaginyl-tRNA synthetase, encoded by UTI89_C1002.
- ATP + tRNAasp + L-aspartate -> an L-aspartyl-[tRNAasp] + diphosphate + AMP in the cytosol. aspartyl-tRNA synthetase, encoded by UTI89_C2070.
- a tRNACys + ATP + L-cysteine -> an L-cysteinyl-[tRNACys] + diphosphate + AMP in the cytosol. cysteinyl-tRNA synthetase, encoded by UTI89_C0555.
- ATP + a tRNAglu + L-glutamate -> an L-glutamyl-[tRNAGlu] + diphosphate + AMP in the cytosol. glutamyl-tRNA synthetase, encoded by UTI89_C2731.
- a tRNAGln + ATP + L-glutamine -> an L-glutaminyl-[tRNAGln] + diphosphate + AMP in the cytosol. glutaminyl-tRNA synthetase, encoded by UTI89_C0684.
- a tRNAGly + glycine + ATP -> a glycyl-[tRNAGly] + diphosphate + AMP in the cytosol. glycine-tRNA synthetase, encoded by (UTI89_C4099) or (UTI89_C4100).
- a tRNAHis + ATP + L-histidine -> an L-histidyl-[tRNAHis] + diphosphate + AMP in the cytosol. histidyl-tRNA synthetase, encoded by UTI89_C2835.
- a tRNAIle + L-isoleucine + ATP -> an L-isoleucyl-[tRNAIle] + diphosphate + AMP in the cytosol. isoleucyl-tRNA synthetase, encoded by UTI89_C0028.
- a tRNALeu + ATP + L-leucine -> an L-leucyl-[tRNALeu] + diphosphate + AMP in the cytosol. leucyl-tRNA synthetase, encoded by UTI89_C0645.
- L-lysine + ATP + a tRNALys -> an L-lysyl-[tRNALys] + diphosphate + AMP in the cytosol. lysyl-tRNA synthetase, encoded by (UTI89_C3275) or (UTI89_C4726) or (UTI89_C4755).
- elongator tRNAMet + ATP + L-methionine -> an L-methionyl-[elongator tRNAMet] + diphosphate + AMP in the cytosol. Methionyl-tRNA synthetase, encoded by UTI89_C2388.
- ATP + a tRNAPhe + L-phenylalanine -> an L-phenylalanyl-[tRNAPhe] + diphosphate + AMP in the cytosol. Phenylalanyl-tRNA synthetase, encoded by (UTI89_C1906) or (UTI89_C1907).
- a tRNAPro + L-proline + ATP -> an L-prolyl-[tRNAPro] + diphosphate + AMP in the cytosol. prolyl-tRNA synthetase, encoded by UTI89_C0210.
- initiator tRNAMet + L-methionine + ATP -> an L-methionyl-[initiator tRNAMet] + diphosphate + AMP in the cytosol. Methionyl-tRNA synthetase, encoded by UTI89_C2388.
- a tRNAser + L-serine + ATP -> an L-seryl-[tRNAser] + diphosphate + AMP in the cytosol. seryl-tRNA synthetase, encoded by UTI89_C0908.
- a tRNAThr + L-threonine + ATP -> an L-threonyl-[tRNAThr] + diphosphate + AMP in the cytosol. threonyl-tRNA synthetase, encoded by UTI89_C1912.
- a tRNATrp + ATP + L-tryptophan -> AMP + diphosphate + an L-tryptophanyl-[tRNATrp] in the cytosol. tryptophanyl-tRNA synthetase, encoded by UTI89_C3882.
- a tRNATyr + L-tyrosine + ATP -> an L-tyrosyl-[tRNATyr] + diphosphate + AMP in the cytosol. tyrosyl-tRNA synthetase, encoded by UTI89_C1828.
- L-valine + ATP + a tRNAVal -> an L-valyl-[tRNAVal] + diphosphate + AMP in the cytosol. valyl-tRNA synthetase, encoded by UTI89_C4864.